Model Exported from COBRA Toolbox (emilpaulitz/PCM): Aminoacyl-tRNA biosynthesis
Organism: an organism or community that the file does not name
20 reactions and 16 genes.

- Adenosine 5-triphosphate + L-Alanine + tRNA(Ala) → Diphosphate, Pyrophosphate + Adenosine 5-monophosphate + L-Alanyl-tRNA in the chloroplast. L-alanine:tRNA(Ala) ligase (AMP-forming) (EC 6.1.1.7), encoded by TAV2_LOCUS18716 or lcl_OU466862.2_prot_CAH2072136.1_2264. Imported from aragem model, gpr from Uniprot
- Adenosine 5-triphosphate + Cysteine + tRNA(Cys) ⇌ Diphosphate, Pyrophosphate + Adenosine 5-monophosphate + L-Cysteinyl-tRNA(Cys) in the chloroplast. L-Cysteine:tRNA(Cys) ligase (AMP-forming) (EC 6.1.1.16), encoded by TAV2_LOCUS12328 or lcl_OU466860.2_prot_CAH2059945.1_1503.
- Adenosine 5-triphosphate + L-Methionine + tRNA(Met) ⇌ Diphosphate, Pyrophosphate + Adenosine 5-monophosphate + L-Methionyl-tRNA in the chloroplast. L-Methionine:tRNAMet ligase (AMP-forming) (EC 6.1.1.10), no gene assigned.
- Adenosine 5-triphosphate + L-Isoleucine + tRNA(Ile) ⇌ Diphosphate, Pyrophosphate + Adenosine 5-monophosphate + L-Isoleucyl-tRNA(Ile) in the chloroplast. L-Isoleucine:tRNA(Ile) ligase (AMP-forming) (EC 6.1.1.5), encoded by TAV2_LOCUS6767 or lcl_OU466858.1_prot_CAH2044676.1_969.
- Adenosine 5-triphosphate + L-Valine + tRNA(Val) ⇌ Diphosphate, Pyrophosphate + Adenosine 5-monophosphate + L-Valyl-tRNA(Val) in the chloroplast. L-Valine:tRNAVal ligase (AMP-forming) (EC 6.1.1.9), encoded by TAV2_LOCUS21201 or lcl_OU466862.2_prot_CAH2072585.1_2713.
- Adenosine 5-triphosphate + L-Tryptophan + tRNA(Trp) ⇌ Diphosphate, Pyrophosphate + Adenosine 5-monophosphate + L-Tryptophanyl-tRNA(Trp) in the chloroplast. L-Tryptophan -tRNA(Trp) ligase (AMP-forming) (EC 6.1.1.2), no gene assigned.
- Adenosine 5-triphosphate + Glutamine + tRNA(Gln) ⇌ Diphosphate, Pyrophosphate + Adenosine 5-monophosphate + Glutaminyl-tRNA in the chloroplast. L-glutamine:tRNA(Gln) ligase (AMP-forming) (EC 6.1.1.18), no gene assigned.
- Adenosine 5-triphosphate + L-Histidine + tRNA(His) ⇌ Diphosphate, Pyrophosphate + Adenosine 5-monophosphate + L-Histidyl-tRNA(His) in the chloroplast. L-histidine:tRNA(His) ligase (AMP-forming) (EC 6.1.1.21), no gene assigned.
- Adenosine 5-triphosphate + L-Leucine + tRNA(Leu) ⇌ Diphosphate, Pyrophosphate + Adenosine 5-monophosphate + L-Leucyl-tRNA in the chloroplast. L-leucine:tRNA(Leu) ligase (AMP-forming) (EC 6.1.1.4), no gene assigned.
- Adenosine 5-triphosphate + Phenylalanine + tRNA(Phe) ⇌ Diphosphate, Pyrophosphate + Adenosine 5-monophosphate + L-Phenylalanyl-tRNA(Phe) in the chloroplast. L-phenylalanine:tRNA(Ala) ligase (AMP-forming) (EC 6.1.1.20), no gene assigned.
- Adenosine 5-triphosphate + L-Threonine + tRNA(Thr) ⇌ Diphosphate, Pyrophosphate + Adenosine 5-monophosphate + L-Threonyl-tRNA(Thr) in the chloroplast. L-threonine:tRNA(Thr) ligase (AMP-forming) (EC 6.1.1.3), no gene assigned.
- Adenosine 5-diphosphate + Orthophosphate + Glutamate + 2 H+, proton + Glutaminyl-tRNA → H2O, water + Adenosine 5-triphosphate + Glutamine + L-Glutamyl-tRNA(Gln) in the chloroplast. Glu-tRNA(Gln):L-glutamine amido-ligase (ADP-forming) (EC 6.3.5.7), encoded by TAV2_LOCUS5866 or lcl_OU466858.1_prot_CAH2045516.1_1380. Evidence and GPR from Uniprot or BRENDA
- Adenosine 5-triphosphate + L-Arginine + tRNA(Arg) → Diphosphate, Pyrophosphate + Adenosine 5-monophosphate + L-Arginyl-tRNA(Arg) in the chloroplast. L-arginine:tRNA(Arg) ligase (AMP-forming) (EC 6.1.1.19), no gene assigned. Imported from aragem model, gpr from Uniprot
- Adenosine 5-triphosphate + Glycine + tRNA(Gly) → Diphosphate, Pyrophosphate + Adenosine 5-monophosphate + Glycyl-tRNA(Gly) in the chloroplast. glycine:tRNA(Gly) ligase (AMP-forming) (EC 6.1.1.14), encoded by lcl_OU466861.1_prot_CAH2067360.1_2665. Imported from aragem model, gpr from Uniprot
- Adenosine 5-triphosphate + Serine + tRNA(Ser) → Diphosphate, Pyrophosphate + Adenosine 5-monophosphate + L-Seryl-tRNA(Ser) in the chloroplast. L-serine:tRNA(Ser) ligase (AMP-forming) (EC 6.1.1.11), encoded by TAV2_LOCUS2072 or lcl_OU466857.2_prot_CAH2038209.1_3068. Imported from aragem model, gpr from Uniprot
- Adenosine 5-triphosphate + Lysine + tRNA(Lys) → Diphosphate, Pyrophosphate + Adenosine 5-monophosphate + L-Lysyl-tRNA in the chloroplast. L-lysine:tRNALys ligase (AMP-forming) (EC 6.1.1.6), no gene assigned. Imported from aragem model, gpr from Uniprot
- Adenosine 5-triphosphate + L-Asparagine + tRNA(Asn) → Diphosphate, Pyrophosphate + Adenosine 5-monophosphate + L-Asparaginyl-tRNA(Asn) in the chloroplast. L-asparagine:tRNA(Asn) ligase (AMP-forming) (EC 6.1.1.22), no gene assigned. Imported from aragem model, gpr from Uniprot
- Adenosine 5-triphosphate + Aspartate + tRNA(Asp) → Diphosphate, Pyrophosphate + Adenosine 5-monophosphate + L-Aspartyl-tRNA(Asp) in the chloroplast. L-aspartate:tRNA(Asp) ligase (AMP-forming) (EC 6.1.1.12, 6.1.1.23), no gene assigned. Imported from aragem model, gpr from Uniprot
- Adenosine 5-triphosphate + L-Tyrosine + tRNA(Tyr) → Diphosphate, Pyrophosphate + Adenosine 5-monophosphate + L-Tyrosyl-tRNA(Tyr) in the chloroplast. L-tyrosine:tRNA(Tyr) ligase (AMP-forming) (EC 6.1.1.1), encoded by TAV2_LOCUS9688 or lcl_OU466859.2_prot_CAH2055278.1_2956. Imported from aragem model, gpr from Uniprot
- Adenosine 5-triphosphate + L-Proline + tRNA(Pro) → Diphosphate, Pyrophosphate + Adenosine 5-monophosphate + L-Prolyl-tRNA(Pro) in the chloroplast. L-proline:tRNA(Pro) ligase (AMP-forming) (EC 6.1.1.15), encoded by lcl_OU466862.2_prot_CAH2070223.1_1065. Imported from aragem model, gpr from Uniprot